Shewanella_oneidensis_MR-1_SEED_model (yw595/SEED): Arginine and Ornithine Degradation
Organism: Shewanella oneidensis
6 reactions and 6 genes.

1. L-1-Pyrroline-5-carboxylate:NAD+ oxidoreductase (rxn00503), EC 1.5.1.12
   2 H2O + NAD + 1-Pyrroline-5-carboxylate <=> NADH + L-Glutamate + H+  (cytosol)
   Genes: peg.3656

2. N2-succinyl-L-ornithine:2-oxoglutarate 5-aminotransferase (rxn02944), EC 2.6.1.81
   2-Oxoglutarate + N2-Succinyl-L-ornithine <=> L-Glutamate + N-Succinyl-L-glutamate 5-semialdehyde  (cytosol)
   Genes: peg.592

3. N-succinyl-L-glutamate amidohydrolase (rxn00291), EC 3.5.1.96
   H2O + N-Succinyl-L-glutamate <=> L-Glutamate + Succinate  (cytosol)
   Genes: peg.2250

4. N-succinyl-L-glutamate 5-semialdehyde:NAD+ oxidoreductase (rxn03422), EC 1.2.1.71
   H2O + NAD + N-Succinyl-L-glutamate 5-semialdehyde <=> NADH + 2 H+ + N-Succinyl-L-glutamate  (cytosol)
   Genes: peg.594

5. succinyl-CoA:L-arginine N2-succinyltransferase (rxn00601), EC 2.3.1.109
   L-Arginine + Succinyl-CoA => CoA + H+ + N2-Succinyl-L-arginine  (cytosol)
   Genes: peg.593

6. N2-succinyl-L-arginine iminohydrolase (decarboxylating) (rxn02927), EC 3.5.3.23
   2 H2O + 2 H+ + N2-Succinyl-L-arginine => CO2 + 2 NH3 + N2-Succinyl-L-ornithine  (cytosol)
   Genes: peg.2604

Genes: peg.594, peg.3656, peg.592, peg.593, peg.2250, peg.2604